Organism: Saccharomyces cerevisiae S288C
Source: YMDB

Reactions of these enzymes among the pathway's metabolites
1. PA(12:0/18:1(11Z)) + Hydrogen Ion + Cytidine triphosphate => Pyrophosphate + CDP-DG(12:0/18:1(11Z)); enzyme: Phosphatidate cytidylyltransferase (CDS1), Phosphatidate cytidylyltransferase, mitochondrial (TAM41)
2. CDP-DG(12:0/18:1(11Z)) + Glycerol 3-phosphate => PGP(12:0/18:1(11Z)) + Hydrogen Ion + Cytidine monophosphate; enzyme: CDP-diacylglycerol--glycerol-3-phosphate 3-phosphatidyltransferase (PGS1)
3. PGP(12:0/18:1(11Z)) + Water => Phosphate + PG(12:0/18:1(11Z)); enzyme: Phosphatidylglycerophosphatase GEP4, mitochondrial (GEP4)
4. PG(12:0/18:1(11Z)) + CDP-DG(18:1(11Z)/22:0) => Cytidine monophosphate + Hydrogen Ion + CL(12:0/18:1(11Z)/18:1(11Z)/22:0); enzyme: Cardiolipin synthase (CRD1)
5. CL(12:0/18:1(11Z)/18:1(11Z)/22:0) => 1-MLCL(0:0/16:0/16:0/16:0); enzyme: Cld1p (N1P9W4)
6. 2-MLCL(16:0/16:0/16:0/0:0) => CL(12:0/18:1(11Z)/18:1(11Z)/22:0); enzyme: Taz1p (N1NWI7)

Proteins
Probable 1-acyl-sn-glycerol-3-phosphate acyltransferase (SLC1, YDL052C, P33333); Glycerol-3-phosphate O-acyltransferase 1 (GPT1, YBL011W, P32784); Glycerol-3-phosphate O-acyltransferase 2 (GPT2, YKR067W, P36148); Lysophospholipid acyltransferase (ALE1, YOR175C, Q08548); CDP-diacylglycerol--glycerol-3-phosphate 3-phosphatidyltransferase (PGS1, YCL004W, P25578); Phosphatidate cytidylyltransferase (CDS1, YBR029C, P38221); Cardiolipin synthase (CRD1, YDL142C, Q07560); Lipase 5 (TGL5, YOR081C, Q12043); Lipase 4 (TGL4, YKR089C, P36165); Phosphatidylglycerophosphatase GEP4, mitochondrial (GEP4, YHR100C, P38812); Taz1p (N1NWI7); Cld1p (N1P9W4); Mitochondrial distribution and morphology protein 35 (MDM35, YKL053C-A, O60200); Mitochondrial distribution and morphology protein 10 (MDM10, YAL010C, P18409); Maintenance of mitochondrial morphology protein 1 (MMM1, YLL006W, P41800); Mitochondrial distribution and morphology protein 34 (MDM34, YGL219C, P53083); Phosphatidate cytidylyltransferase, mitochondrial (TAM41, YGR046W, P53230); Protein UPS1, mitochondrial (UPS1, YLR193C, Q05776); Lysophosphatidic acid:oleoyl-CoA acyltransferase 1 (LOA1, YPR139C, Q06508); Mitochondrial distribution and morphology protein 12 (MDM12, YOL009C, Q92328)

Metabolites
Coenzyme A; Glycerol 3-phosphate; Pyrophosphate; LPA(16:0/0:0); Cytidine triphosphate; Palmityl-CoA; Dihydroxyacetone phosphate; Cytidine monophosphate; NADPH; NADP; hexadec-2-enoyl-CoA; palmitoyl-CoA; hydron; water; phosphate; PA(16:0/16:1(9Z)); CL(12:0/18:1(11Z)/18:1(11Z)/22:0); 1-MLCL(0:0/16:0/16:0/16:0); 2-MLCL(16:0/16:0/16:0/0:0); CDP-DG(12:0/18:1(11Z)); CDP-DG(18:1(11Z)/22:0); PA(12:0/18:1(11Z)); PGP(12:0/18:1(11Z)); PG(12:0/18:1(11Z)); Glycerone phosphate

Pathway: Cardiolipin Biosynthesis CL(12:0/18:1(11Z)/18:1(11Z)/22:0) (PW007962)